One subsystem of AGORA 1.03 Prevotella enoeca JCM 12259, a genome-scale metabolic model of Prevotella enoeca JCM 12259: 107 reactions and 112 genes.

- ATP + Water => ADP + proton + hydrogenphosphate in the cytosol. Demand for ATP, Cytosolic, encoded by g.242258.CDS.75.
- => DNA replication in the cytosol. DNA replication, encoded by g.242258.CDS.1895 and g.242258.CDS.2548 and (g.242258.CDS.1323 or g.242258.CDS.168 or g.242258.CDS.131 or g.242258.CDS.759) and unknown gene and g.242258.CDS.302 and g.242258.CDS.1312 and (g.242258.CDS.1051 or g.242258.CDS.979) and g.242258.CDS.929 and unknown genes and (g.242258.CDS.2422 or g.242258.CDS.2590 or g.242258.CDS.1577 or g.242258.CDS.2123 or g.242258.CDS.2004 or g.242258.CDS.1259) and (g.242258.CDS.1201 or g.242258.CDS.1100) and g.242258.CDS.1762 and g.242258.CDS.1150 and unknown gene and g.242258.CDS.1516 and g.242258.CDS.380 and g.242258.CDS.2195 and g.242258.CDS.1532 and unknown gene and g.242258.CDS.227.
- => Protein biosynthesis in the cytosol. Protein biosynthesis, encoded by (g.242258.CDS.1594 or g.242258.CDS.1469) and g.242258.CDS.2244 and g.242258.CDS.258 and g.242258.CDS.1414 and unknown genes and g.242258.CDS.1190 and g.242258.CDS.1711 and g.242258.CDS.209 and g.242258.CDS.2650 and g.242258.CDS.2208 and g.242258.CDS.2235 and g.242258.CDS.342 and g.242258.CDS.392 and g.242258.CDS.587 and g.242258.CDS.683 and unknown gene and g.242258.CDS.2301 and g.242258.CDS.1625 and g.242258.CDS.449 and g.242258.CDS.2213 and g.242258.CDS.281 and g.242258.CDS.595 and unknown gene and g.242258.CDS.1327 and g.242258.CDS.69 and g.242258.CDS.653 and g.242258.CDS.1134 and unknown gene and g.242258.CDS.1685 and g.242258.CDS.1428 and g.242258.CDS.1548 and g.242258.CDS.887 and g.242258.CDS.305 and g.242258.CDS.97 and g.242258.CDS.2763 and g.242258.CDS.24 and g.242258.CDS.2697 and g.242258.CDS.580 and g.242258.CDS.1602 and unknown gene and g.242258.CDS.1282 and g.242258.CDS.402 and g.242258.CDS.59 and unknown gene and g.242258.CDS.821 and g.242258.CDS.844 and unknown gene and g.242258.CDS.593 and g.242258.CDS.795 and g.242258.CDS.1560 and g.242258.CDS.917 and g.242258.CDS.1297 and g.242258.CDS.544 and g.242258.CDS.1330 and g.242258.CDS.1362 and g.242258.CDS.124 and g.242258.CDS.154 and (g.242258.CDS.46 or g.242258.CDS.119) and g.242258.CDS.594 and g.242258.CDS.530 and g.242258.CDS.2050 and g.242258.CDS.622 and g.242258.CDS.490 and g.242258.CDS.195 and g.242258.CDS.148 and g.242258.CDS.1590 and (g.242258.CDS.166 or g.242258.CDS.497) and g.242258.CDS.158 and g.242258.CDS.898 and g.242258.CDS.667 and g.242258.CDS.26 and g.242258.CDS.901 and (g.242258.CDS.1496 or g.242258.CDS.1758) and g.242258.CDS.1074 and g.242258.CDS.649 and g.242258.CDS.350.
- => RNA transcription in the cytosol. RNA transcription, encoded by g.242258.CDS.55 and g.242258.CDS.781 and unknown gene and g.242258.CDS.2242 and unknown gene and g.242258.CDS.1305 and g.242258.CDS.1187 and (g.242258.CDS.1250 or g.242258.CDS.2645 or g.242258.CDS.996) and (g.242258.CDS.718 or g.242258.CDS.111) and g.242258.CDS.892 and g.242258.CDS.180 and unknown genes.
Boundary reactions, cytosol, leaves the system: 5-Methylthio-D-ribose; L-homocysteine.
Boundary reactions, cytosol, both ways: 4,5-dihydroxy-2,3-pentanedione; Produced biomass.
Boundary reactions, extracellular space, both ways: meso-2,6-Diaminoheptanedioate; 2-Demethylmenaquinone 8; 2-Oxobutanoate; 4-Aminobenzoate; 4-hydroxybenzoate; Tyr-194 of apo-glycogenin protein (primer for glycogen synthesis); acetate; acetaldehyde; Adenine; Adenosine; Adenosylcobalamin; L-alanine; L-argininium(1+); L-asparagine; calcium(2+); Cob(I)alamin; Cob(II)alamin; Cadmium; L-cysteinylglycine; Choline; Choline sulfate; chorismate; N,N-diacetylchitobiose; Chloride; carbon dioxide; Co2+; L-Carnitine; chromate; cytosine; Cu2+; Cytidine; 2-deoxyadenosine; Deoxycytidine; Deoxyguanosine; Deoxyinosine; Deoxyuridine; Fe2+; Fe3+; Folate; Formate; D-Fructose; galactitol; glycolaldehyde; D-glucose; L-glutamine; Glycerol; glycogen, structure 2 (glycogenin-1,6-{7[1,4-Glc], 4[1,4-Glc]}); glycogen, structure 4 (glycogenin-1,6-{2[1,4-Glc], [1,4-Glc]}); glycogen, structure 5 (glycogenin-2[1,4-Glc]); Guanosine; Oxidized glutathione; Guanine; proton; Water; Hg2+; L-histidine; Hypoxanthine; L-isoleucine; Inosine; potassium; Lactose; L-leucine; L-lysinium(1+); Maltose; D-Mannose; L-methionine; magnesium; Mn2+; Menaquinone 8; Sodium; Nicotinate; Ammonium; O2; octadecanoate (n-C18:0); octadecenoate (n-C18:1); Ornithine; Lead; L-phenylalanine; Protoheme; hydrogenphosphate; (R)-Pantothenate; propionate; L-proline; Ubiquinone-8; L-serine; Siroheme; sulfate; Spermidine; Succinate; Thiamin; L-threonine; Thymidine; L-tryptophan; tetradecanoate (n-C14:0); uracil; Uridine; L-valine; Xanthine; Zinc.

Genes: g.242258.CDS.75, g.242258.CDS.1895, g.242258.CDS.2548, g.242258.CDS.1323, g.242258.CDS.168, g.242258.CDS.131, g.242258.CDS.759, g.242258.CDS.302, g.242258.CDS.1312, g.242258.CDS.1051, g.242258.CDS.979, g.242258.CDS.929, g.242258.CDS.2422, g.242258.CDS.2590, g.242258.CDS.1577, g.242258.CDS.2123, g.242258.CDS.2004, g.242258.CDS.1259, g.242258.CDS.1201, g.242258.CDS.1100, g.242258.CDS.1762, g.242258.CDS.1150, g.242258.CDS.1516, g.242258.CDS.380, g.242258.CDS.2195, g.242258.CDS.1532, g.242258.CDS.227, g.242258.CDS.1594, g.242258.CDS.1469, g.242258.CDS.2244, g.242258.CDS.258, g.242258.CDS.1414, g.242258.CDS.1190, g.242258.CDS.1711, g.242258.CDS.209, g.242258.CDS.2650, g.242258.CDS.2208, g.242258.CDS.2235, g.242258.CDS.342, g.242258.CDS.392, g.242258.CDS.587, g.242258.CDS.683, g.242258.CDS.2301, g.242258.CDS.1625, g.242258.CDS.449, g.242258.CDS.2213, g.242258.CDS.281, g.242258.CDS.595, g.242258.CDS.1327, g.242258.CDS.69, g.242258.CDS.653, g.242258.CDS.1134, g.242258.CDS.1685, g.242258.CDS.1428, g.242258.CDS.1548, g.242258.CDS.887, g.242258.CDS.305, g.242258.CDS.97, g.242258.CDS.2763, g.242258.CDS.24, g.242258.CDS.2697, g.242258.CDS.580, g.242258.CDS.1602, g.242258.CDS.1282, g.242258.CDS.402, g.242258.CDS.59, g.242258.CDS.821, g.242258.CDS.844, g.242258.CDS.593, g.242258.CDS.795, g.242258.CDS.1560, g.242258.CDS.917, g.242258.CDS.1297, g.242258.CDS.544, g.242258.CDS.1330, g.242258.CDS.1362, g.242258.CDS.124, g.242258.CDS.154, g.242258.CDS.46, g.242258.CDS.119, g.242258.CDS.594, g.242258.CDS.530, g.242258.CDS.2050, g.242258.CDS.622, g.242258.CDS.490, g.242258.CDS.195, g.242258.CDS.148, g.242258.CDS.1590, g.242258.CDS.166, g.242258.CDS.497, g.242258.CDS.158, g.242258.CDS.898, g.242258.CDS.667, g.242258.CDS.26, g.242258.CDS.901, g.242258.CDS.1496, g.242258.CDS.1758, g.242258.CDS.1074, g.242258.CDS.649, g.242258.CDS.350, g.242258.CDS.55, g.242258.CDS.781, g.242258.CDS.2242, g.242258.CDS.1305, g.242258.CDS.1187, g.242258.CDS.1250, g.242258.CDS.2645, g.242258.CDS.996, g.242258.CDS.718, g.242258.CDS.111, g.242258.CDS.892, g.242258.CDS.180

Subsystem: Exchange/demand reaction